A KEGG organism pathway
Organism: Paraburkholderia terricola (Prokaryotes > Bacteria > Betaproteobacteria > Paraburkholderia)
Genes are placed on KEGG's reference pathway by orthology. The organism may not use every step.
Only part of this genome's gene assignments is listed here. (part 2 of 3)

Further reactions:
trans-3-Hydroxycinnamate <=> trans-2,3-Dihydroxycinnamate. trans-3-Hydroxycinnamate + Oxygen + NADH + H+ <=> trans-2,3-Dihydroxycinnamate + H2O + NAD+ (R06787, EC 1.14.13.127). Catalysed by 3-(3-hydroxy-phenyl)propionate hydroxylase: CUJ90_22900.
CO2 <=> Formylmethanofuran. Formylmethanofuran + 2 Oxidized ferredoxin + H2O <=> Methanofuran + 2 Reduced ferredoxin + CO2 + 2 H+ (R03015, EC 1.2.7.12). Catalysed by formylmethanofuran dehydrogenase subunit A: CUJ90_27945; formylmethanofuran dehydrogenase subunit B: CUJ90_27950; formylmethanofuran dehydrogenase subunit C: CUJ90_27935.
Formylmethanofuran <=> 5-Formyl-5,6,7,8-tetrahydromethanopterin. Formylmethanofuran + 5,6,7,8-Tetrahydromethanopterin <=> Methanofuran + 5-Formyl-5,6,7,8-tetrahydromethanopterin (R03390, EC 2.3.1.101). Catalysed by formylmethanofuran--tetrahydromethanopterin N-formyltransferase: fhcD (CUJ90_27940).
5-Formyl-5,6,7,8-tetrahydromethanopterin <=> 5,10-Methenyltetrahydromethanopterin. 5,10-Methenyltetrahydromethanopterin + H2O <=> 5-Formyl-5,6,7,8-tetrahydromethanopterin + H+ (R03464, EC 3.5.4.27). Catalysed by methenyltetrahydromethanopterin cyclohydrolase: CUJ90_28070.
Acetate <=> Acetyl-CoA. ATP + Acetate + CoA <=> AMP + Diphosphate + Acetyl-CoA (R00235, EC 6.2.1.1). Catalysed by acetyl-CoA synthetase: acs (CUJ90_05630), CUJ90_28320.
10-Formyltetrahydrofolate <=> 5,10-Methenyltetrahydrofolate. 5,10-Methenyltetrahydrofolate + H2O <=> 10-Formyltetrahydrofolate + H+ (R01655, EC 3.5.4.9). Catalysed by methylenetetrahydrofolate dehydrogenase (NADP+) / methenyltetrahydrofolate cyclohydrolase: CUJ90_06130.
5,10-Methenyltetrahydrofolate <=> 5,10-Methylenetetrahydrofolate. 5,10-Methylenetetrahydrofolate + NADP+ <=> 5,10-Methenyltetrahydrofolate + NADPH (R01220, EC 1.5.1.5). Catalysed by methylenetetrahydrofolate dehydrogenase (NADP+) / methenyltetrahydrofolate cyclohydrolase: CUJ90_06130.
5,10-Methylenetetrahydrofolate <=> 5-Methyltetrahydrofolate. 5-Methyltetrahydrofolate + NAD+ <=> 5,10-Methylenetetrahydrofolate + NADH + H+ (R07168, EC 1.5.1.54). Catalysed by methylenetetrahydrofolate reductase (NADH): metF (CUJ90_17240).
Nicotinate <=> 6-Hydroxynicotinate. Nicotinate + H2O + 2 Ferricytochrome <=> 6-Hydroxynicotinate + 2 Ferrocytochrome + 2 H+ (R09473, EC 1.17.2.1). Catalysed by nicotinate dehydrogenase subunit A: CUJ90_21650, CUJ90_26315; nicotinate dehydrogenase subunit B: CUJ90_21645, CUJ90_26310.
(2R)-3-Sulfolactate <=> 3-Sulfopyruvate. (2R)-3-Sulfolactate + NAD+ <=> 3-Sulfopyruvate + NADH + H+ (R07136, EC 1.1.1.37). Catalysed by malate dehydrogenase: CUJ90_24285.
D-Galactonate <=> 2-Dehydro-3-deoxy-D-galactonate. D-Galactonate <=> 2-Dehydro-3-deoxy-D-galactonate + H2O (R03033, EC 4.2.1.6). Catalysed by galactonate dehydratase: CUJ90_15120.
L-Aspartate <=> 4-Phospho-L-aspartate. ATP + L-Aspartate <=> ADP + 4-Phospho-L-aspartate (R00480, EC 2.7.2.4). Catalysed by aspartate kinase: CUJ90_06590.
4-Phospho-L-aspartate <=> L-Aspartate 4-semialdehyde. L-Aspartate 4-semialdehyde + Orthophosphate + NADP+ <=> 4-Phospho-L-aspartate + NADPH + H+ (R02291, EC 1.2.1.11). Catalysed by aspartate-semialdehyde dehydrogenase: asd (CUJ90_24360).
3-Oxopropanoate <=> Acetyl-CoA. 3-Oxopropanoate + CoA + NAD+ <=> Acetyl-CoA + CO2 + NADH + H+ (R00705, EC 1.2.1.18, 1.2.1.27). Catalysed by malonate-semialdehyde dehydrogenase (acetylating) / methylmalonate-semialdehyde dehydrogenase: mmsA (CUJ90_18130), mmsA (CUJ90_27740), mmsA (CUJ90_28325).
3-Oxopropanoate <=> Acetyl-CoA. 3-Oxopropanoate + CoA + NADP+ <=> Acetyl-CoA + CO2 + NADPH + H+ (R00706, EC 1.2.1.18). Catalysed by malonate-semialdehyde dehydrogenase (acetylating) / methylmalonate-semialdehyde dehydrogenase: mmsA.
(S)-Malate <=> Pyruvate + CO2. (S)-Malate + NADP+ <=> Pyruvate + CO2 + NADPH + H+ (R00216, EC 1.1.1.40). Catalysed by malate dehydrogenase (oxaloacetate-decarboxylating)(NADP+): CUJ90_15540, CUJ90_16950.
Nitrite <=> Ammonia. Ammonia + 3 NADP+ + 2 H2O <=> Nitrite + 3 NADPH + 3 H+ (R00789, EC 1.7.1.4). Catalysed by nitrite reductase [NAD(P)H] large subunit: CUJ90_25445.
Methanol <=> Formaldehyde. Methanol + 2 Ferricytochrome cL <=> Formaldehyde + 2 Ferrocytochrome cL + 2 H+ (R01146, EC 1.1.2.10). Catalysed by lanthanide-dependent methanol dehydrogenase: CUJ90_28095.
Thiosulfate <=> Sulfate. Thiosulfate + 5 H2O + 8 Ferricytochrome c <=> 2 Sulfate + 8 Ferrocytochrome c + 10 H+ (R10151). Catalysed by sulfane dehydrogenase subunit SoxC: soxC (CUJ90_09220); S-disulfanyl-L-cysteine oxidoreductase SoxD: CUJ90_09215.
Acetaldehyde <=> Acetate. Acetaldehyde + NAD+ + H2O <=> Acetate + NADH + H+ (R00710, EC 1.2.1.3). Catalysed by aldehyde dehydrogenase (NAD+): CUJ90_04075, CUJ90_09805, CUJ90_26200, CUJ90_26600, CUJ90_30730.
Acetaldehyde <=> Acetate. Acetaldehyde + NADP+ + H2O <=> Acetate + NADPH + H+ (R00711, EC 1.2.1.-). Catalysed by aldehyde dehydrogenase: CUJ90_00165.
Glycolate <=> Glyoxylate. Glycolate + NADP+ <=> Glyoxylate + NADPH + H+ (R00465, EC 1.1.1.79). Catalysed by glyoxylate/hydroxypyruvate/2-ketogluconate reductase: CUJ90_09625, CUJ90_13310, CUJ90_31370; glyoxylate/hydroxypyruvate reductase: CUJ90_01105, CUJ90_26590.
Glycolate <=> Glyoxylate. Glycolate + Oxygen <=> Glyoxylate + Hydrogen peroxide (R00475, EC 1.1.3.15). Catalysed by glycolate dehydrogenase FAD-linked subunit: CUJ90_02450, CUJ90_08690; glycolate dehydrogenase FAD-binding subunit: CUJ90_02445, CUJ90_08685; glycolate dehydrogenase iron-sulfur subunit: CUJ90_02440, CUJ90_08680.
Glycolate <=> Glyoxylate. Glycolate + Acceptor <=> Glyoxylate + Reduced acceptor (R00476, EC 1.1.99.14). Catalysed by glycolate dehydrogenase FAD-linked subunit: CUJ90_02450, CUJ90_08690; glycolate dehydrogenase FAD-binding subunit: CUJ90_02445, CUJ90_08685; glycolate dehydrogenase iron-sulfur subunit: CUJ90_02440, CUJ90_08680.
Succinate <=> Succinyl-CoA. Succinyl-CoA + Acetate <=> Acetyl-CoA + Succinate (R10343, EC 2.8.3.18). Catalysed by succinyl-CoA:acetate CoA-transferase: CUJ90_19110.
Fumarate + Acetoacetate <=> 4-Fumarylacetoacetate. Acetoacetate + Fumarate <=> 4-Fumarylacetoacetate + H2O (R01364, EC 3.7.1.2). Catalysed by fumarylacetoacetase: fahA (CUJ90_02760); fumarylacetoacetate (FAA) hydrolase: CUJ90_01265.
(S)-Malate <=> Glyoxylate. (S)-Malate + CoA <=> Acetyl-CoA + H2O + Glyoxylate (R00472, EC 2.3.3.9). Catalysed by malate synthase: CUJ90_08670, CUJ90_10685.
Pyruvate <=> Phosphoenolpyruvate. ATP + Pyruvate <=> ADP + Phosphoenolpyruvate (R00200, EC 2.7.1.40). Catalysed by pyruvate kinase: pyk (CUJ90_14955).
Phosphoenolpyruvate <=> 3-Phosphonopyruvate (R00661, EC 5.4.2.9). Catalysed by phosphoenolpyruvate phosphomutase: aepX (CUJ90_26940).
3-Phosphonopyruvate <=> Phosphonoacetaldehyde. 3-Phosphonopyruvate <=> Phosphonoacetaldehyde + CO2 (R04053, EC 4.1.1.82). Catalysed by phosphonopyruvate decarboxylase: aepY (CUJ90_26945).
Phosphonoacetate <=> Acetate. Phosphonoacetate + H2O <=> Acetate + Orthophosphate (R00318, EC 3.11.1.2). Catalysed by phosphonoacetate hydrolase: phnA (CUJ90_19165).
Pyruvate <=> Acetyl-CoA. Pyruvate + CoA + NAD+ <=> Acetyl-CoA + CO2 + NADH + H+ (R00209, EC 1.2.1.104). Catalysed by pyruvate dehydrogenase E1 component: aceE (CUJ90_06145), CUJ90_18370; dihydrolipoyl dehydrogenase: lpdA (CUJ90_06155), lpdA (CUJ90_11030); pyruvate dehydrogenase E2 component (dihydrolipoyllysine-residue acetyltransferase): aceF (CUJ90_06150), CUJ90_30710.
Pyruvate + Succinate semialdehyde <=> 2,4-Dihydroxyhept-2-enedioate. Succinate semialdehyde + Pyruvate <=> 2,4-Dihydroxyhept-2-enedioate (R01647, EC 4.1.2.52). Catalysed by 4-hydroxy-2-oxoheptanedioate aldolase: hpaI (CUJ90_27675).
Succinate semialdehyde <=> Succinate. Succinate semialdehyde + NAD+ + H2O <=> Succinate + NADH + H+ (R00713, EC 1.2.1.16). Catalysed by succinate-semialdehyde dehydrogenase / glutarate-semialdehyde dehydrogenase: gabD, CUJ90_09350.
Succinate semialdehyde <=> Succinate. Succinate semialdehyde + NADP+ + H2O <=> Succinate + NADPH + H+ (R00714, EC 1.2.1.16, 1.2.1.79). Catalysed by succinate-semialdehyde dehydrogenase / glutarate-semialdehyde dehydrogenase: gabD, CUJ90_09350.
(S)-3-Hydroxybutanoyl-CoA <=> Acetoacetyl-CoA. (S)-3-Hydroxybutanoyl-CoA + NADP+ <=> Acetoacetyl-CoA + NADPH + H+ (R01976, EC 1.1.1.157). Catalysed by 3-hydroxybutyryl-CoA dehydrogenase: CUJ90_05360, CUJ90_05800.
4-Methylcatechol <=> 3-Methyl-cis,cis-hexadienedioate. 4-Methylcatechol + Oxygen <=> 3-Methyl-cis,cis-hexadienedioate (R05299, EC 1.13.11.1). Catalysed by catechol 1,2-dioxygenase: catA.
3-Methyl-cis,cis-hexadienedioate <=> 3-Methylmuconolactone (R09229, EC 5.5.1.1). Catalysed by muconate cycloisomerase: CUJ90_10110.
Oxaloacetate <=> Phosphoenolpyruvate. GTP + Oxaloacetate <=> GDP + Phosphoenolpyruvate + CO2 (R00431, EC 4.1.1.32). Catalysed by phosphoenolpyruvate carboxykinase (GTP): CUJ90_00250.
Oxaloacetate <=> Phosphoenolpyruvate. ITP + Oxaloacetate <=> IDP + Phosphoenolpyruvate + CO2 (R00726, EC 4.1.1.32). Catalysed by phosphoenolpyruvate carboxykinase (GTP): CUJ90_00250.
L-Glutamate <=> L-Glutamine. 2 L-Glutamate + NADP+ <=> L-Glutamine + 2-Oxoglutarate + NADPH + H+ (R00114, EC 1.4.1.13). Catalysed by glutamate synthase (NADPH) large chain: CUJ90_16490; glutamate synthase (NADPH) small chain: gltD.
L-Glutamate <=> 2-Oxoglutarate. L-Glutamate + NAD+ + H2O <=> 2-Oxoglutarate + Ammonia + NADH + H+ (R00243, EC 1.4.1.2, 1.4.1.3). Catalysed by glutamate dehydrogenase (NAD(P)+): CUJ90_15395; glutamate dehydrogenase: CUJ90_20550.
2-Oxoglutarate <=> Succinyl-CoA. 2-Oxoglutarate + CoA + NAD+ <=> Succinyl-CoA + CO2 + NADH + H+ (R08549, EC 1.2.1.105). Catalysed by 2-oxoglutarate dehydrogenase E1 component: CUJ90_10735, sucA (CUJ90_11040); dihydrolipoyl dehydrogenase: lpdA; 2-oxoglutarate dehydrogenase E2 component (dihydrolipoamide succinyltransferase): CUJ90_11035.
4-Aminobutanoate <=> Succinate semialdehyde. 4-Aminobutanoate + 2-Oxoglutarate <=> Succinate semialdehyde + L-Glutamate (R01648, EC 2.6.1.19). Catalysed by 4-aminobutyrate aminotransferase: CUJ90_20585.
L-Glutamate <=> L-Glutamyl-tRNA(Glu). tRNA(Glu) + L-Glutamate + ATP <=> L-Glutamyl-tRNA(Glu) + Diphosphate + AMP (R05578, EC 6.1.1.17). Catalysed by glutamyl-tRNA synthetase: CUJ90_06780.
L-Glutamyl-tRNA(Glu) <=> (S)-4-Amino-5-oxopentanoate. L-Glutamyl-tRNA(Glu) + NADPH + H+ <=> (S)-4-Amino-5-oxopentanoate + tRNA(Glu) + NADP+ (R04109, EC 1.2.1.70). Catalysed by glutamyl-tRNA reductase: CUJ90_16150.
(S)-4-Amino-5-oxopentanoate <=> 5-Aminolevulinate. 5-Aminolevulinate <=> (S)-4-Amino-5-oxopentanoate (R02272, EC 5.4.3.8). Catalysed by glutamate-1-semialdehyde 2,1-aminomutase: hemL (CUJ90_14085).
5-Aminolevulinate <=> Porphobilinogen. 2 5-Aminolevulinate <=> Porphobilinogen + 2 H2O (R00036, EC 4.2.1.24). Catalysed by porphobilinogen synthase: CUJ90_16600.
Porphobilinogen <=> Hydroxymethylbilane. 4 Porphobilinogen + H2O <=> Hydroxymethylbilane + 4 Ammonia (R00084, EC 2.5.1.61). Catalysed by hydroxymethylbilane synthase: CUJ90_04010.
Hydroxymethylbilane <=> Uroporphyrinogen III. Hydroxymethylbilane <=> Uroporphyrinogen III + H2O (R03165, EC 4.2.1.75). Catalysed by uroporphyrinogen III methyltransferase / synthase: CUJ90_04015.
Uroporphyrinogen III <=> Precorrin 2. 2 S-Adenosyl-L-methionine + Uroporphyrinogen III <=> 2 S-Adenosyl-L-homocysteine + Precorrin 2 (R03194, EC 2.1.1.107). Catalysed by uroporphyrin-III C-methyltransferase: cobA (CUJ90_03575); uroporphyrinogen III methyltransferase / synthase: CUJ90_04015.
Isocitrate <=> Glyoxylate. Isocitrate <=> Succinate + Glyoxylate (R00479, EC 4.1.3.1). Catalysed by isocitrate/methylisocitrate lyase: CUJ90_10665.
3-Phospho-D-glycerate <=> 3-Phosphonooxypyruvate. 3-Phospho-D-glycerate + NAD+ <=> 3-Phosphonooxypyruvate + NADH + H+ (R01513, EC 1.1.1.95). Catalysed by D-3-phosphoglycerate dehydrogenase / 2-oxoglutarate reductase: CUJ90_00245, CUJ90_05770.
Glycerone phosphate <=> Methylglyoxal. Glycerone phosphate <=> Methylglyoxal + Orthophosphate (R01016, EC 4.2.3.3). Catalysed by methylglyoxal synthase: CUJ90_05015.
D-Fructose 6-phosphate <=> D-Erythrose 4-phosphate. D-Fructose 6-phosphate + Orthophosphate <=> Acetyl phosphate + D-Erythrose 4-phosphate + H2O (R00761, EC 4.1.2.22). Catalysed by xylulose-5-phosphate/fructose-6-phosphate phosphoketolase: CUJ90_30590.
D-Ribose 5-phosphate <=> 5-Phospho-alpha-D-ribose 1-diphosphate. ATP + D-Ribose 5-phosphate <=> AMP + 5-Phospho-alpha-D-ribose 1-diphosphate (R01049, EC 2.7.6.1). Catalysed by ribose-phosphate pyrophosphokinase: CUJ90_01750.
D-Lysine <=> 6-Amino-2-oxohexanoate. D-Lysine + 2-Oxo acid <=> 6-Amino-2-oxohexanoate + D-Amino acid (R02851, EC 2.6.1.21). Catalysed by D-alanine transaminase: CUJ90_01350.
Delta1-Piperideine-2-carboxylate <=> L-Pipecolate. L-Pipecolate + NAD+ <=> Delta1-Piperideine-2-carboxylate + NADH + H+ (R02201, EC 1.5.1.1). Catalysed by 1-piperideine-2-carboxylate/1-pyrroline-2-carboxylate reductase [NAD(P)H]: CUJ90_18630.
L-Serine <=> O-Acetyl-L-serine. L-Serine + Acetyl-CoA <=> O-Acetyl-L-serine + CoA (R00586, EC 2.3.1.30). Catalysed by serine O-acetyltransferase: cysE (CUJ90_06545), CUJ90_21945, CUJ90_22045.
L-Serine <=> 5,10-Methylenetetrahydromethanopterin. L-Serine + 5,6,7,8-Tetrahydromethanopterin <=> 5,10-Methylenetetrahydromethanopterin + Glycine + H2O (R09099, EC 2.1.2.1). Catalysed by glycine hydroxymethyltransferase: glyA.
5,10-Methylenetetrahydromethanopterin <=> 5,10-Methenyltetrahydromethanopterin. 5,10-Methylenetetrahydromethanopterin + NADP+ <=> 5,10-Methenyltetrahydromethanopterin + NADPH (R08059, EC 1.5.1.-). Catalysed by methylene-tetrahydromethanopterin dehydrogenase: CUJ90_28080.
2-Phospho-D-glycerate <=> 3-Phospho-D-glycerate (R01518, EC 5.4.2.11). Catalysed by 2,3-bisphosphoglycerate-dependent phosphoglycerate mutase: CUJ90_01510; 2,3-bisphosphoglycerate-dependent phosphoglycerate mutase: CUJ90_15315.
alpha-D-Glucose 6-phosphate <=> beta-D-Fructose 6-phosphate (R02740, EC 5.3.1.9). Catalysed by glucose-6-phosphate isomerase: CUJ90_08385.
Toluate <=> cis-1,2-Dihydroxy-4-methylcyclohexa-3,5-diene-1-carboxylate. Toluate + Oxygen + NADPH + H+ <=> cis-1,2-Dihydroxy-4-methylcyclohexa-3,5-diene-1-carboxylate + NADP+ (R05291, EC 1.14.12.-). Catalysed by benzoate/toluate 1,2-dioxygenase subunit alpha: CUJ90_10095; benzoate/toluate 1,2-dioxygenase subunit beta: benB; benzoate/toluate 1,2-dioxygenase reductase component: CUJ90_10085.
cis-1,2-Dihydroxy-4-methylcyclohexa-3,5-diene-1-carboxylate <=> 4-Methylcatechol. cis-1,2-Dihydroxy-4-methylcyclohexa-3,5-diene-1-carboxylate + NADP+ <=> 4-Methylcatechol + CO2 + NADPH + H+ (R05293, EC 1.3.1.67). Catalysed by dihydroxycyclohexadiene carboxylate dehydrogenase: benD.
Homogentisate <=> 4-Maleylacetoacetate. Homogentisate + Oxygen <=> 4-Maleylacetoacetate (R02519, EC 1.13.11.5). Catalysed by homogentisate 1,2-dioxygenase: CUJ90_02755.
4-Maleylacetoacetate <=> 4-Fumarylacetoacetate (R03181, EC 5.2.1.2). Catalysed by maleylacetoacetate isomerase: maiA (CUJ90_01710).
Benzene-1,2,4-triol <=> 2-Maleylacetate. Benzene-1,2,4-triol + Oxygen <=> 2-Maleylacetate (R03891, EC 1.13.11.37). Catalysed by hydroxyquinol 1,2-dioxygenase: CUJ90_31530.
Benzene-1,2,4-triol <=> 3-Hydroxy-cis,cis-muconate. Benzene-1,2,4-triol + Oxygen <=> 3-Hydroxy-cis,cis-muconate (R04061, EC 1.13.11.37). Catalysed by hydroxyquinol 1,2-dioxygenase: CUJ90_31530.
3-Fumarylpyruvate <=> Fumarate + Pyruvate. 3-Fumarylpyruvate + H2O <=> Fumarate + Pyruvate (R01085, EC 3.7.1.20). Catalysed by fumarylpyruvate hydrolase: CUJ90_01705.
4-Hydroxybenzoate <=> Phenol. 4-Hydroxybenzoate <=> Phenol + CO2 (R01238, EC 4.1.1.61). Catalysed by flavin prenyltransferase: CUJ90_16170.
3,4-Dihydroxybenzoate <=> 3-Carboxy-cis,cis-muconate. 3,4-Dihydroxybenzoate + Oxygen <=> 3-Carboxy-cis,cis-muconate (R01631, EC 1.13.11.3). Catalysed by protocatechuate 3,4-dioxygenase, alpha subunit: pcaG (CUJ90_24745); protocatechuate 3,4-dioxygenase, beta subunit: pcaH (CUJ90_24750).
Formate <=> CO2. Formate + NAD+ <=> H+ + CO2 + NADH (R00519, EC 1.17.1.9). Catalysed by formate dehydrogenase major subunit: CUJ90_13715, CUJ90_25065, fdnG (CUJ90_25070); formate dehydrogenase iron-sulfur subunit: fdxH (CUJ90_25075); formate dehydrogenase subunit delta: CUJ90_13720.
4-Hydroxybenzoate <=> 3,4-Dihydroxybenzoate. 4-Hydroxybenzoate + Oxygen + NADPH + H+ <=> 3,4-Dihydroxybenzoate + NADP+ + H2O (R01298, EC 1.14.13.2). Catalysed by p-hydroxybenzoate 3-monooxygenase: CUJ90_09400.
Benzoyl-CoA <=> 2,3-Epoxy-2,3-dihydrobenzoyl-CoA. Benzoyl-CoA + NADPH + H+ + Oxygen <=> 2,3-Epoxy-2,3-dihydrobenzoyl-CoA + NADP+ + H2O (R09555, EC 1.14.13.208). Catalysed by benzoyl-CoA 2,3-epoxidase subunit A: boxA (CUJ90_12200); benzoyl-CoA 2,3-epoxidase subunit B: boxB (CUJ90_12205).
4-Hydroxybenzoate <=> 4-Hydroxybenzoyl-CoA. 4-Hydroxybenzoyl-CoA + H2O <=> 4-Hydroxybenzoate + CoA (R01301, EC 3.1.2.23). Catalysed by 4-hydroxybenzoyl-CoA thioesterase: CUJ90_23195.
Benzoate <=> Benzoyl-CoA. ATP + Benzoate + CoA <=> AMP + Diphosphate + Benzoyl-CoA (R01422, EC 6.2.1.25). Catalysed by benzoate-CoA ligase: CUJ90_12230.
Benzoate <=> (1R,6S)-1,6-Dihydroxycyclohexa-2,4-diene-1-carboxylate. Benzoate + NADPH + H+ + Oxygen <=> (1R,6S)-1,6-Dihydroxycyclohexa-2,4-diene-1-carboxylate + NADP+ (R05622, EC 1.14.12.10). Catalysed by benzoate/toluate 1,2-dioxygenase subunit alpha: CUJ90_10095; benzoate/toluate 1,2-dioxygenase subunit beta: benB; benzoate/toluate 1,2-dioxygenase reductase component: CUJ90_10085.
Formylmethanofuran <=> Formate. Formylmethanofuran + H2O <=> Formate + Methanofuran (R08060, EC 1.2.7.12). Catalysed by formylmethanofuran dehydrogenase subunit A: CUJ90_27945; formylmethanofuran dehydrogenase subunit B: CUJ90_27950; formylmethanofuran dehydrogenase subunit C: CUJ90_27935.
6-Hydroxynicotinate <=> 6-Oxo-1,4,5,6-tetrahydronicotinate. 6-Hydroxynicotinate + Reduced ferredoxin <=> 6-Oxo-1,4,5,6-tetrahydronicotinate + Oxidized ferredoxin (R03164, EC 1.3.7.1). Catalysed by 6-hydroxynicotinate reductase: CUJ90_21690.
6-Oxo-1,4,5,6-tetrahydronicotinate <=> 2-Formylglutarate. 6-Oxo-1,4,5,6-tetrahydronicotinate + 2 H2O <=> 2-Formylglutarate + Ammonia (R07984, EC 3.5.2.18). Catalysed by enamidase: CUJ90_21655.
Formaldehyde <=> Formate. Formaldehyde + NAD+ + H2O <=> Formate + NADH + H+ (R00604, EC 1.2.1.46). Catalysed by glutathione-independent formaldehyde dehydrogenase: fdhA (CUJ90_31825).
S-(Hydroxymethyl)glutathione <=> S-Formylglutathione. S-(Hydroxymethyl)glutathione + NAD+ <=> S-Formylglutathione + NADH + H+ (R06983, EC 1.1.1.284). Catalysed by S-(hydroxymethyl)glutathione dehydrogenase / alcohol dehydrogenase: CUJ90_14835, CUJ90_19560.
S-Formylglutathione <=> Formate. S-Formylglutathione + H2O <=> Formate + Glutathione (R00527, EC 3.1.2.12). Catalysed by S-formylglutathione hydrolase: fghA (CUJ90_14830), fghA (CUJ90_19555).
Formaldehyde <=> 5,10-Methylenetetrahydromethanopterin. 5,6,7,8-Tetrahydromethanopterin + Formaldehyde <=> 5,10-Methylenetetrahydromethanopterin + H2O (R08058, EC 4.2.1.147). Catalysed by 5,6,7,8-tetrahydromethanopterin hydro-lyase: fae (CUJ90_21415), fae (CUJ90_28055).
4-Cresol <=> 4-Hydroxybenzaldehyde. 4-Cresol + 4 Oxidized azurin + H2O <=> 4-Hydroxybenzaldehyde + 4 Reduced azurin + 4 H+ (R02675, EC 1.17.9.1). Catalysed by 4-cresol dehydrogenase (hydroxylating) flavoprotein subunit: CUJ90_10970.
D-Gluconic acid <=> 6-Phospho-D-gluconate. ATP + D-Gluconic acid <=> ADP + 6-Phospho-D-gluconate (R01737, EC 2.7.1.12). Catalysed by gluconokinase: CUJ90_15410.
D-Gluconic acid <=> 2-Keto-D-gluconic acid. D-Gluconic acid + NADP+ <=> 2-Keto-D-gluconic acid + NADPH + H+ (R01739, EC 1.1.1.215). Catalysed by glyoxylate/hydroxypyruvate/2-ketogluconate reductase: CUJ90_09625, CUJ90_13310, CUJ90_31370.
2-Dehydro-3-deoxy-D-gluconate <=> (4S)-4,6-Dihydroxy-2,5-dioxohexanoate. 2-Dehydro-3-deoxy-D-gluconate + NAD+ <=> (4S)-4,6-Dihydroxy-2,5-dioxohexanoate + NADH + H+ (R01542, EC 1.1.1.127). Catalysed by 2-dehydro-3-deoxy-D-gluconate 5-dehydrogenase: kduD (CUJ90_09370).
L-Aspartate 4-semialdehyde <=> (2S,4S)-4-Hydroxy-2,3,4,5-tetrahydrodipicolinate. L-Aspartate 4-semialdehyde + Pyruvate <=> (2S,4S)-4-Hydroxy-2,3,4,5-tetrahydrodipicolinate + H2O (R10147, EC 4.3.3.7). Catalysed by 4-hydroxy-tetrahydrodipicolinate synthase: CUJ90_06370, CUJ90_06840, CUJ90_06965, dapA (CUJ90_27380), CUJ90_28645.
5-Hydroxyectoine <=> (2S,3S)-2-Acetamido-3-hydroxy-4-aminobutyrate. 5-Hydroxyectoine + H2O <=> (2S,3S)-2-Acetamido-3-hydroxy-4-aminobutyrate (R13638, EC 3.5.4.44). Catalysed by ectoine hydrolase: doeA.
(2S,3S)-2-Acetamido-3-hydroxy-4-aminobutyrate <=> 4-Amino-L-allothreonine. (2S,3S)-2-Acetamido-3-hydroxy-4-aminobutyrate + H2O <=> 4-Amino-L-allothreonine + Acetate (R13639, EC 3.5.1.125). Catalysed by N2-acetyl-L-2,4-diaminobutanoate deacetylase: doeB.
2-Oxohept-3-enedioate <=> 2,4-Dihydroxyhept-2-enedioate. 2-Oxohept-3-enedioate + H2O <=> 2,4-Dihydroxyhept-2-enedioate (R04132, EC 4.2.1.-). Catalysed by 2-oxo-hept-3-ene-1,7-dioate hydratase: hpaH (CUJ90_27680).
3-Hydroxypimeloyl-CoA <=> 3-Oxopimeloyl-CoA. 3-Hydroxypimeloyl-CoA + NAD+ <=> 3-Oxopimeloyl-CoA + NADH + H+ (R05305, EC 1.1.1.35). Catalysed by 3-hydroxyacyl-CoA dehydrogenase: CUJ90_02160, CUJ90_08440.
3-Oxopimeloyl-CoA <=> Glutaryl-CoA. 3-Oxopimeloyl-CoA + CoA <=> Glutaryl-CoA + Acetyl-CoA (R05586, EC 2.3.1.16). Catalysed by acetyl-CoA acyltransferase: CUJ90_02165.
Xanthine <=> Urate. Xanthine + NAD+ + H2O <=> Urate + NADH + H+ (R02103, EC 1.17.1.4). Catalysed by xanthine dehydrogenase YagR molybdenum-binding subunit: CUJ90_26965, CUJ90_30480; xanthine dehydrogenase YagS FAD-binding subunit: CUJ90_26970, CUJ90_30475; xanthine dehydrogenase small subunit: xdhA (CUJ90_02810), xdhA (CUJ90_13795); xanthine dehydrogenase large subunit: xdhB (CUJ90_02815), xdhB (CUJ90_13800); xanthine dehydrogenase YagT iron-sulfur-binding subunit: CUJ90_26975.
5-Hydroxyisourate <=> 5-Hydroxy-2-oxo-4-ureido-2,5-dihydro-1H-imidazole-5-carboxylate. 5-Hydroxyisourate + H2O <=> 5-Hydroxy-2-oxo-4-ureido-2,5-dihydro-1H-imidazole-5-carboxylate (R06601, EC 3.5.2.17). Catalysed by 5-hydroxyisourate hydrolase: uraH (CUJ90_09850).
(S)-Allantoin <=> Allantoate. (S)-Allantoin + H2O <=> Allantoate (R02425, EC 3.5.2.5). Catalysed by allantoinase: CUJ90_09885.
Allantoate <=> (S)-Ureidoglycolate + Urea. Allantoate + H2O <=> (S)-Ureidoglycolate + Urea (R02422, EC 3.5.3.4). Catalysed by allantoicase: alc (CUJ90_09875), alc (CUJ90_15490).
Urea <=> HCO3- + Ammonia. Urea + 2 H2O <=> HCO3- + 2 Ammonia (R13420, EC 3.5.1.5). Catalysed by urease subunit alpha: ureC (CUJ90_03415); urease subunit beta: CUJ90_03420; urease subunit gamma: ureA (CUJ90_03425).
Ammonia <=> L-Glutamine. ATP + L-Glutamate + Ammonia <=> ADP + Orthophosphate + L-Glutamine (R00253, EC 6.3.1.2). Catalysed by glutamine synthetase: glnA (CUJ90_06080), CUJ90_28540.
(S)-Allantoin <=> (R)(-)-Allantoin (R03925, EC 5.1.99.3). Catalysed by allantoin racemase: CUJ90_09890.
Urate <=> 5-Hydroxyisourate. Urate + NADH + H+ + Oxygen <=> 5-Hydroxyisourate + NAD+ + H2O (R09514, EC 1.14.13.113). Catalysed by FAD-dependent urate hydroxylase: CUJ90_29805.
Acrylic acid <=> Acrylamide. Acrylic acid + Ammonia <=> Acrylamide + H2O (R05551, EC 3.5.1.4). Catalysed by amidase: CUJ90_00645, CUJ90_22480.
O-Succinyl-L-homoserine + Hydrogen sulfide <=> L-Homocysteine + Succinate (R01288, EC 2.5.1.-). Catalysed by O-succinylhomoserine sulfhydrylase: CUJ90_24425.
3-Oxoadipate <=> 2-Maleylacetate. 3-Oxoadipate + NAD+ <=> 2-Maleylacetate + NADH + H+ (R02988, EC 1.3.1.32). Catalysed by maleylacetate reductase: CUJ90_31520.
3-Oxoadipate <=> 2-Maleylacetate. 3-Oxoadipate + NADP+ <=> 2-Maleylacetate + NADPH + H+ (R02989, EC 1.3.1.32). Catalysed by maleylacetate reductase: CUJ90_31520.
3-Oxoadipate <=> 3-Oxoadipyl-CoA. Succinyl-CoA + 3-Oxoadipate <=> Succinate + 3-Oxoadipyl-CoA (R02990, EC 2.8.3.6). Catalysed by 3-oxoadipate CoA-transferase, alpha subunit: CUJ90_21720; 3-oxoadipate CoA-transferase, beta subunit: CUJ90_21715.
Methanethiol <=> Hydrogen sulfide. Methanethiol + Oxygen + H2O <=> Hydrogen sulfide + Formaldehyde + Hydrogen peroxide (R01851, EC 1.8.3.4). Catalysed by methanethiol oxidase: CUJ90_30800.
Anthranilate <=> Anthraniloyl-CoA. ATP + Anthranilate + CoA <=> AMP + Diphosphate + Anthraniloyl-CoA (R00982, EC 6.2.1.32). Catalysed by 2-aminobenzoate-CoA ligase: CUJ90_23205.
Anthraniloyl-CoA <=> 2-Amino-5-oxocyclohex-1-enecarbonyl-CoA. Anthraniloyl-CoA + Oxygen + 2 NADH + 2 H+ <=> 2-Amino-5-oxocyclohex-1-enecarbonyl-CoA + H2O + 2 NAD+ (R03998, EC 1.14.13.40). Catalysed by anthraniloyl-CoA monooxygenase: CUJ90_23170.
Anthraniloyl-CoA <=> 2-Amino-5-oxocyclohex-1-enecarbonyl-CoA. Anthraniloyl-CoA + Oxygen + 2 NADPH + 2 H+ <=> 2-Amino-5-oxocyclohex-1-enecarbonyl-CoA + H2O + 2 NADP+ (R03999, EC 1.14.13.40). Catalysed by anthraniloyl-CoA monooxygenase: CUJ90_23170.
Thiosulfate <=> Sulfite. Thiosulfate + Cyanide ion <=> Sulfite + Thiocyanate (R01931, EC 2.8.1.1). Catalysed by thiosulfate/3-mercaptopyruvate sulfurtransferase: CUJ90_24630.
Carbamoyl phosphate <=> Ammonia + CO2. ATP + Ammonia + HCO3- <=> ADP + Carbamoyl phosphate + H2O (R00150, EC 2.7.2.2). Catalysed by carbamate kinase: arcC (CUJ90_08890).
D-Glucose 1-phosphate <=> UDP-glucose. UTP + D-Glucose 1-phosphate <=> Diphosphate + UDP-glucose (R00289, EC 2.7.7.9). Catalysed by UTP--glucose-1-phosphate uridylyltransferase: galU (CUJ90_08665), galU (CUJ90_12600), galU (CUJ90_23070).
UDP-glucose <=> UDP-glucuronate. UDP-glucose + H2O + 2 NAD+ <=> UDP-glucuronate + 2 NADH + 2 H+ (R00286, EC 1.1.1.22). Catalysed by UDPglucose 6-dehydrogenase: CUJ90_08585, CUJ90_13610.
O-Phospho-L-serine <=> L-Serine. O-Phospho-L-serine + H2O <=> L-Serine + Orthophosphate (R00582, EC 3.1.3.3). Catalysed by phosphoserine phosphatase: serB (CUJ90_07875).
(R)-Lactate <=> Pyruvate. (R)-Lactate + NAD+ <=> Pyruvate + NADH + H+ (R00704, EC 1.1.1.28). Catalysed by D-lactate dehydrogenase: CUJ90_02790.
Ethanol <=> Acetaldehyde. Ethanol + NADP+ <=> Acetaldehyde + NADPH + H+ (R00746, EC 1.1.1.2). Catalysed by alcohol dehydrogenase (NADP+): CUJ90_31655; alcohol dehydrogenase (NADP+): CUJ90_18515.
Ethanol <=> Acetaldehyde. Ethanol + NAD+ <=> Acetaldehyde + NADH + H+ (R00754, EC 1.1.1.1). Catalysed by S-(hydroxymethyl)glutathione dehydrogenase / alcohol dehydrogenase: CUJ90_14835, CUJ90_19560; alcohol dehydrogenase, propanol-preferring: CUJ90_08915, CUJ90_09000.
D-Fructose 1-phosphate <=> Glycerone phosphate. D-Fructose 1-phosphate <=> Glycerone phosphate + D-Glyceraldehyde (R02568, EC 4.1.2.13). Catalysed by fructose-bisphosphate aldolase, class I: CUJ90_30545; fructose-bisphosphate aldolase, class II: CUJ90_14950, CUJ90_28020.
alpha-D-Glucose <=> beta-D-Glucose (R01602, EC 5.1.3.3). Catalysed by aldose 1-epimerase: CUJ90_15570, CUJ90_24805.
beta-D-Glucose <=> D-Glucono-1,5-lactone. beta-D-Glucose + NAD+ <=> D-Glucono-1,5-lactone + NADH + H+ (R01520, EC 1.1.1.47). Catalysed by glucose 1-dehydrogenase: CUJ90_22825.
D-Glucono-1,5-lactone <=> D-Gluconic acid. D-Glucono-1,5-lactone + H2O <=> D-Gluconic acid (R01519, EC 3.1.1.17). Catalysed by gluconolactonase: CUJ90_21985, CUJ90_25750.
beta-D-Glucose <=> D-Glucono-1,5-lactone. beta-D-Glucose + NADP+ <=> D-Glucono-1,5-lactone + NADPH + H+ (R01521, EC 1.1.1.47). Catalysed by glucose 1-dehydrogenase: CUJ90_22825.
beta-D-Glucose <=> beta-D-Glucose 6-phosphate. ATP + beta-D-Glucose <=> ADP + beta-D-Glucose 6-phosphate (R01600, EC 2.7.1.2). Catalysed by glucokinase: CUJ90_03820.
beta-D-Glucose <=> beta-D-Glucose 6-phosphate. Polyphosphate + beta-D-Glucose <=> Polyphosphate + beta-D-Glucose 6-phosphate (R02187, EC 2.7.1.63). Catalysed by polyphosphate glucokinase: CUJ90_23375.
alpha-D-Glucose <=> alpha-D-Glucose 6-phosphate. ATP + alpha-D-Glucose <=> ADP + alpha-D-Glucose 6-phosphate (R01786, EC 2.7.1.2). Catalysed by glucokinase: CUJ90_03820.
alpha-D-Glucose <=> alpha-D-Glucose 6-phosphate. Polyphosphate + alpha-D-Glucose <=> Polyphosphate + alpha-D-Glucose 6-phosphate (R02189, EC 2.7.1.63). Catalysed by polyphosphate glucokinase: CUJ90_23375.
D-Glucose 1-phosphate <=> alpha-D-Glucose 6-phosphate (R00959, EC 5.4.2.2). Catalysed by phosphomannomutase / phosphoglucomutase: CUJ90_03375.

The pathway described above: Microbial metabolism in diverse environments - Paraburkholderia terricola
KEGG pathway pts01120
